Phosphatidylcholine Biosynthesis PC(20:1(11Z)/18:1(9Z)) (SMP0014599, PW015470)

Organism: Homo sapiens
Category: Metabolite Pathway / Metabolic

Reactions and transport
1. Ethanolamine + Adenosine triphosphate => Adenosine diphosphate + Hydrogen Ion + O-Phosphoethanolamine; enzyme: Choline kinase alpha (CHKA); EC 2.7.1.82
2. Cytidine triphosphate + O-Phosphoethanolamine => CDP-Ethanolamine + Pyrophosphate; enzyme: Ethanolamine-phosphate cytidylyltransferase (PCYT2); EC 2.7.7.14
3. DG(20:1(11Z)/18:1(9Z)/0:0) + CDP-Ethanolamine => Cytidine monophosphate + PE(20:1(11Z)/18:1(9Z)); enzyme: Choline/ethanolaminephosphotransferase 1 (CEPT1)
4. PE(20:1(11Z)/18:1(9Z)) + S-Adenosylmethionine => S-Adenosylhomocysteine + PE-NMe(20:1(11Z)/18:1(9Z)); enzyme: Phosphatidylethanolamine N-methyltransferase (PEMT)
5. PE-NMe(20:1(11Z)/18:1(9Z)) + S-Adenosylmethionine => S-Adenosylhomocysteine + PE-NMe2(20:1(11Z)/18:1(9Z)); enzyme: Phosphatidylethanolamine N-methyltransferase (PEMT); EC 2.1.1.71
6. PE-NMe2(20:1(11Z)/18:1(9Z)) + S-Adenosylmethionine => S-Adenosylhomocysteine + PC(20:1(11Z)/18:1(9Z)); enzyme: Phosphatidylethanolamine N-methyltransferase (PEMT); EC 2.1.1.71
7. Choline + Adenosine triphosphate => Adenosine diphosphate + Phosphorylcholine; enzyme: Choline kinase alpha (CHKA)
8. Cytidine triphosphate + Phosphorylcholine => CDP-Choline + Pyrophosphate; enzyme: Choline-phosphate cytidylyltransferase A (PCYT1A); EC 2.7.7.15
9. DG(20:1(11Z)/18:1(9Z)/0:0) + CDP-Choline => Cytidine monophosphate + Hydrogen Ion + PC(20:1(11Z)/18:1(9Z)); enzyme: Choline/ethanolaminephosphotransferase 1 (CEPT1)
10. PS(20:1(11Z)/18:1(9Z)) => Carbon dioxide + PE(20:1(11Z)/18:1(9Z)); enzyme: Phosphatidylserine decarboxylase proenzyme (PISD)

Proteins
Phosphatidylethanolamine N-methyltransferase (PEMT, Q9UBM1); Phosphatidylserine decarboxylase proenzyme (PISD, Q9UG56); Ethanolamine-phosphate cytidylyltransferase (PCYT2, Q99447); Choline/ethanolaminephosphotransferase 1 (CEPT1, Q9Y6K0); Choline kinase alpha (CHKA, P35790); Choline-phosphate cytidylyltransferase A (PCYT1A, P49585)

Metabolites
Adenosine diphosphate; Adenosine triphosphate; CDP-Choline; CDP-Ethanolamine; Carbon dioxide; Choline; Cytidine monophosphate; Cytidine triphosphate; DG(20:1(11Z)/18:1(9Z)/0:0); Ethanolamine; Hydrogen Ion; O-Phosphoethanolamine; PC(20:1(11Z)/18:1(9Z)); PE(20:1(11Z)/18:1(9Z)); PE-NMe(20:1(11Z)/18:1(9Z)); PE-NMe2(20:1(11Z)/18:1(9Z)); PS(20:1(11Z)/18:1(9Z)); Phosphorylcholine; Pyrophosphate; S-Adenosylhomocysteine; S-Adenosylmethionine

Description
Phosphatidylcholines (PC) are a class of phospholipids that incorporate a phosphocholine headgroup into a diacylglycerol backbone. They are the most abundant phospholipid in eukaryotic cell membranes and has both structural and signalling roles. In eukaryotes, there exist two phosphatidylcholine biosynthesis pathways: the Kennedy pathway and the methylation pathway. The Kennedy pathway begins with the direct phosphorylation of free choline into phosphocholine followed by conversion into CDP-choline and subsequently phosphatidylcholine. It is the major synthesis route in animals. The methylation pathway involves the 3 successive methylations of phosphatidylethanolamine to form phosphatidylcholine. The first reaction of the Kennedy pathway involves the cytosol-localized enzyme choline/ethanolamine kinase catalyzing the conversion of choline into phosphocholine. Second, choline-phosphate cytidylyltransferase, localized to the endoplasmic reticulum membrane, catalyzes the conversion of phosphocholine to CDP-choline. Last, choline/ethanolaminephosphotransferase catalyzes phosphatidylcholine biosynthesis from CDP-choline. It requires either magnesium or manganese ions as cofactors. A parallel Kennedy pathway forms phosphatidylethanolamine from ethanolamine - the only difference being a different enzyme, ethanolamine-phosphate cytidylyltransferase, catalyzing the second step. Phosphatidylethanolamine is also synthesized from phosphatidylserine in the mitochondrial membrane by phosphatidylserine decarboxylase. Phosphatidylethanolamine funnels into the methylation pathway in which phosphatidylethanolamine N-methyltransferase (PEMT) then catalyzes three sequential N-methylation steps to convert phosphatidylethanolamine to phosphatidylcholine. PEMT uses S-adenosyl-L-methionine as a methyl donor.

References
PMID 19915674, PMID 22791820, PMID 10893425, PMID 24387990, PMID 24387991, PMID 7918629, PMID 9083101, PMID 14702039